AGORA2 Enterococcus faecalis F1: Pentose phosphate pathway
Organism: Enterococcus faecalis F1
24 reactions and 19 genes.

1. Deoxyribokinase (DRBK), EC 2.7.1.15
   ATP + 2-deoxy-D-ribose -> 2-deoxy-D-ribose 5-phosphate(2-) + ADP + H+  (cytosol)
   Genes: WO1_RS17030

2. 2-Deoxy-D-ribose-5-phosphate acetaldehyde-lyase (DRPAr), EC 4.1.2.4
   2-deoxy-D-ribose 5-phosphate(2-) <-> Acetaldehyde + Glyceraldehyde 3-phosphate  (cytosol)
   Genes: WO1_RS04420

3. Transaldolase (TALA), EC 2.2.1.2
   Glyceraldehyde 3-phosphate + Sedoheptulose 7-phosphate <-> D-Erythrose 4-phosphate + D-Fructose 6-phosphate  (cytosol)
   Genes: 1169297.3.2113_41.peg

4. Sedoheptulose 1,7-bisphosphate D-glyceraldehyde-3-phosphate-lyase (FBA3), EC 4.1.2.13
   Sedoheptulose 1,7-bisphosphate <-> Dihydroxyacetone phosphate + D-Erythrose 4-phosphate  (cytosol)
   Genes: WO1_RS09835

5. Transketolase (TKT2), EC 2.2.1.1
   D-Erythrose 4-phosphate + D-xylulose 5-phosphate(2-) <-> D-Fructose 6-phosphate + Glyceraldehyde 3-phosphate  (cytosol)
   Genes: 1169297.3.1549_42.peg

6. Transketolase (TKT1), EC 2.2.1.1
   alpha-D-Ribose 5-phosphate + D-xylulose 5-phosphate(2-) <-> Glyceraldehyde 3-phosphate + Sedoheptulose 7-phosphate  (cytosol)
   Genes: 1169297.3.1549_42.peg

7. ATPSedoheptulose 7-phosphate 1-phosphotransferase (PFK_3), EC 2.7.1.11
   ATP + Sedoheptulose 7-phosphate -> ADP + H+ + Sedoheptulose 1,7-bisphosphate  (cytosol)
   Genes: WO1_RS09155

8. 2-Deoxy-D-Ribose 1-Phosphate 1, 5-Phosphomutase Ec:5.4.2.7 (r0570)
   2-Deoxy-D-ribose 1-phosphate <-> 2-deoxy-D-ribose 5-phosphate(2-)  (cytosol)
   Genes: WO1_RS04455

9. beta-D-Glucose-6-phosphateNADP+ 1-oxoreductase (G6PBDH), EC 1.1.1.49
   beta-D-glucose 6-phosphate + NADP+ <-> 6-phospho-D-glucono-1,5-lactone + H+ + NADPH  (cytosol)
   Genes: 1169297.3.1039_46.peg

10. 6-Phosphogluconolactonase (PGL), EC 3.1.1.31
   6-phospho-D-glucono-1,5-lactone + H2O -> 6-Phospho-D-gluconate + H+  (cytosol)
   Genes: 1169297.3.1822_32.peg

11. 6-phosphogluconate dehydratase (EDD), EC 4.2.1.12
   6-Phospho-D-gluconate -> 2-Dehydro-3-deoxy-D-gluconate 6-phosphate + H2O  (cytosol)

12. 2-dehydro-3-deoxy-phosphogluconate aldolase (EDA), EC 4.1.2.14
   2-Dehydro-3-deoxy-D-gluconate 6-phosphate -> Glyceraldehyde 3-phosphate + Pyruvate  (cytosol)

13. Phosphogluconate Dehydrogenase (GND), EC 1.1.1.351, 1.1.1.44
   6-Phospho-D-gluconate + NADP+ -> CO2 + NADPH + D-ribulose 5-phosphate(2-)  (cytosol)
   Genes: 1169297.3.1085_18.peg or 1169297.3.2816_18.peg

14. Ribulose 5-Phosphate 3-Epimerase (RPE), EC 5.1.3.1
   D-ribulose 5-phosphate(2-) <-> D-xylulose 5-phosphate(2-)  (cytosol)
   Genes: WO1_RS17820 or WO1_RS11250

15. Ribose-5-Phosphate Isomerase (RPI), EC 5.3.1.6
   alpha-D-Ribose 5-phosphate <-> D-ribulose 5-phosphate(2-)  (cytosol)
   Genes: WO1_RS04505

16. glucose 6-phosphate dehydrogenase (G6PDH2)
   D-Glucose 6-phosphate + NADP+ -> 6-phospho-D-glucono-1,5-lactone + H+ + NADPH  (cytosol)
   Genes: 1169297.3.1039_46.peg

17. Glucose dehydrogenase (ubiquinone-8 as acceptor) (GLCDe)
   D-glucose [extracellular space] + H2O [extracellular space] + Ubiquinone-8 [cytosol] -> D-gluconate [extracellular space] + H+ [extracellular space] + Ubiquinol-8 [cytosol]

18. Gluconate dehydratase (GLCND), EC 4.2.1.39
   D-gluconate -> 2-Dehydro-3-deoxy-D-gluconate + H2O  (cytosol)
   Genes: WO1_RS14435

19. gluconokinase (GNK), EC 2.7.1.12
   ATP + D-gluconate -> 6-Phospho-D-gluconate + ADP + H+  (cytosol)
   Genes: WO1_RS18320

20. beta-D-Glucose:NAD+ 1-oxoreductase (GNOX), EC 1.1.1.47
   beta D-glucose + NAD+ <-> Gluconolactone + H+ + NADH  (cytosol)
   Genes: 1169297.3.110_16.peg

21. beta-D-Glucose:NADP+ 1-oxoreductase (GNOXy), EC 1.1.1.47
   beta D-glucose + NADP+ <-> Gluconolactone + H+ + NADPH  (cytosol)
   Genes: 1169297.3.110_16.peg

22. Phosphopentomutase (PPM), EC 5.4.2.-, 5.4.2.2, 5.4.2.7
   alpha-D-Ribose 1-phosphate <-> alpha-D-Ribose 5-phosphate  (cytosol)
   Genes: WO1_RS04455

23. Phosphoribosylpyrophosphate Synthetase (PRPPS), EC 2.7.6.1
   ATP + alpha-D-Ribose 5-phosphate <-> AMP + H+ + 5-Phospho-alpha-D-ribose 1-diphosphate  (cytosol)
   Genes: WO1_RS18010 or WO1_RS13665

24. Ribokinase (RBK), EC 2.7.1.15
   ATP + D-ribose -> ADP + H+ + alpha-D-Ribose 5-phosphate  (cytosol)
   Genes: WO1_RS17030